Galactose metabolism in Lactobacillus crispatus CTV 05
Subsystem of AGORA2 Lactobacillus crispatus CTV 05, a genome-scale metabolic model of Lactobacillus crispatus CTV 05, version 2.01. It holds 8 reactions and 14 genes.
Reactions are grouped by the subsystem they have in other AGORA2 strains.

- 3-Ketolactose + Water <=> 3-Keto-beta-D-galactose + beta D-glucose in the cytoplasm. 3-Ketolactose galactohydrolase, encoded by WP_005728132.1 or WP_005725893.1 or LBKG_RS08400.
- Water + Lactose => D-Galactose + D-glucose in the cytoplasm. b-galactosidase (EC 3.2.1.23), encoded by LBKG_RS08400 or WP_005725893.1 or WP_005728132.1 or LBKG_RS08380 or WP_005725893.1 or WP_005728132.1 or LBKG_RS08400.
- ATP + D-Galactose => ADP + D-galactopyranose 1-phosphate + proton in the cytoplasm. Galactokinase (EC 2.7.1.6), encoded by LBKG_RS08405 or WP_005728135.1.
- D-galactopyranose 1-phosphate + proton + UTP <=> Diphosphate + UDP-D-galactose(2-) in the cytoplasm. Galactose-1-Phosphate Uridylyltransferase (EC 2.7.7.10, 2.7.7.64), encoded by LBKG_RS09225 or WP_005719543.1 or LBKG_RS08410 or WP_005720097.1.
- UDPglucose <=> UDP-D-galactose(2-) in the cytoplasm. UDPglucose 4-Epimerase (EC 5.1.3.2), encoded by LBKG_RS08375.
- D-galactopyranose 1-phosphate + UDPglucose <=> D-Glucose 1-phosphate + UDP-D-galactose(2-) in the cytoplasm. UDPglucose-Hexose-1-Phosphate Uridylyltransferase (EC 2.7.7.12), no gene assigned.
- D-Glucose 1-phosphate + proton + UTP <=> Diphosphate + UDPglucose in the cytoplasm. UTP-Glucose-1-Phosphate Uridylyltransferase (EC 2.7.7.9), encoded by WP_005727875.1 or LBKG_RS05660.
- 1,4-Lactone + Water <=> 4-Hydroxyacid + proton in the cytoplasm. 1,4-Lactone hydroxyacylhydrolase, encoded by pth.